Lysine biosynthesis in an organism or community that the file does not name
Subsystem of SRR9220673.asm1 (Gibbons-Lab/2021_microbiome_course_data), a genome-scale metabolic model of an organism or community that the file does not name. It holds 4 reactions and 4 genes.
The model file names no subsystems; reactions are grouped by the subsystem or pathway that their identifiers have in BiGG, VMH, KEGG or MetaCyc, so a group may be only a fragment of its pathway.

- 2,3-Dihydrodipicolinate + H+ + Nicotinamide adenine dinucleotide - reduced → Nicotinamide adenine dinucleotide + 2,3,4,5-Tetrahydrodipicolinate in the cytosol. Dihydrodipicolinate reductase (NADH) reversible (EC 1.3.1.26), encoded by k141_68_61. MetaNetX MNXR134417.
- Acetyl-CoA + H2O + 2,3,4,5-Tetrahydrodipicolinate ⇌ Coenzyme A + N-Acetyl-L-2-amino-6-oxopimelate in the cytosol. L-2,3,4,5-tetrahydrodipicolinate N2-acetyltransferase (EC 2.3.1.-, 2.3.1.89), encoded by k141_377_8. Rhea 13085, 13086; KEGG R04364; MetaNetX MNXR95864.
- L-Glutamate + N-Acetyl-L-2-amino-6-oxopimelate ⇌ 2-Oxoglutarate + N6-Acetyl-LL-2,6-diaminoheptanedioate in the cytosol. E N-acetyl-L,L-diaminopimelate aminotransferase (EC 2.6.1.-), encoded by k141_160_10. Rhea 25315, 25316; KEGG R04467; MetaNetX MNXR95434.
- H2O + N6-Acetyl-LL-2,6-diaminoheptanedioate ⇌ LL-2,6-Diaminoheptanedioate + Acetate in the cytosol. N-acetyl-L,L-diaminopimelate deacetylase (EC 3.5.1.47), encoded by k141_268_43. Rhea 20405, 20406; KEGG R02733; MetaNetX MNXR97140.